Results_151012_ethanol_0.25_iMM904_NADcorrected_1127_FTHFLm_g_m_n_c (tlawrence3/Tasmanian-Devil): Reactions with no subsystem
Organism: Saccharomyces cerevisiae S288C
17 reactions and 23 genes.

1. R_ALCD2if
   Ethanol => Acetaldehyde  (cytosol)
   Genes: ADH2 [YMR303C]

2. R_ALLTNr
   Allantoin <=> Allantoate  (cytosol)
   Genes: DAL1 [YIR027C]

3. R_AP4AHr
   P1 P4 Bis 5 adenosyl tetraphosphate <=> 2 AMP  (cytosol)
   Genes: HNT2 [YDR305C]

4. R_DCMPDA
   CMP <=> UMP  (cytosol)
   Genes: DCD1 [YHR144C]

5. R_DCTPD
   CMP => UMP  (cytosol)
   Genes: DCD1 [YHR144C]

6. R_DHFRi
   7 8 Dihydrofolate => 5 6 7 8 Tetrahydrofolate  (cytosol)
   Genes: DFR1 [YOR236W]

7. R_G5SADr
   L Glutamate 5 semialdehyde <=> 1 Pyrroline 5 carboxylate  (cytosol)

8. R_GLUDyi
   2_Oxoglutarate => L_Glutamate  (cytosol)
   Genes: GDH1 [YOR375C] or GDH3 [YAL062W]

9. R_GTHO
   Oxidized_glutathione => 2 Reduced_glutathione  (cytosol)
   Genes: (GLR1 [YPL091W] and GRX2 [YDR513W]) or (GLR1 [YPL091W] and GRX1 [YCL035C]) or (GLR1 [YPL091W] and GRX3 [YDR098C]) or (GLR1 [YPL091W] and GRX4 [YER174C])

10. R_NNAT
   AMP + Nicotinate D ribonucleotide => Deamino_NAD  (cytosol)
   Genes: NMA1 [YLR328W] or NMA2 [YGR010W]

11. R_OCBTi
   Carbamoyl_phosphate + Ornithine => L_Citrulline  (cytosol)
   Genes: ARG3 [YJL088W]

12. R_PDHcm
   Dihydrolipoamide => Lipoamide  (mitochondrion)
   Genes: KGD1 [YIL125W] and KGD2 [YDR148C] and LPD1 [YFL018C]

13. R_PSCVTi
   Phosphoenolpyruvate + Shikimate 5 phosphate => 5 O 1 Carboxyvinyl 3 phosphoshikimate  (cytosol)
   Genes: ARO1 [YDR127W]

14. R_SHK3D
   3_Dehydroshikimate => Shikimate  (cytosol)
   Genes: ARO1 [YDR127W]

15. Hydrogen peroxide reductase  thioredoxin   peroxisomal (R_THIORDXp), EC 1.11.1.15, 1.11.1.16
   Reduced_thioredoxin <=> Oxidized_thioredoxin  (peroxisome)
   Genes: (AHP1 [YLR109W] and TRX1 [YLR043C]) or (AHP1 [YLR109W] and TRX2 [YGR209C])

16. R_TMPKr
   Thiamin_monophosphate <=> Thiamine_diphosphate  (cytosol)

17. R_UGLYCHr
   Ureidoglycolate <=> CO2 + Glyoxylate  (cytosol)
   Genes: DAL3 [YIR032C]

Genes: ADH2, DAL1, HNT2, DCD1, DFR1, GDH1, GDH3, GLR1, GRX2, GRX1, GRX3, GRX4, NMA1, NMA2, ARG3, KGD1, KGD2, LPD1, ARO1, AHP1, TRX1, TRX2, DAL3